One subsystem of 1697781.0 (lanl/friendlyNets), a genome-scale metabolic model of Clostridia bacterium UC5.1-2E3: 9 reactions and 7 genes.
The model file names no subsystems; reactions are grouped by the subsystem or pathway that their identifiers have in BiGG, VMH, KEGG or MetaCyc, so a group may be only a fragment of its pathway.

reaction | equation | compartment | EC | gene rule | PMID
5-methyltetrahydrofolate:NADP+ oxidoreductase | 5-Methyltetrahydrofolate + NADP <-> 5-10-Methylenetetrahydrofolate + NADPH + H+ | cytosol | 1.5.1.20 | MCX7923831.1 | -
5,10-methylenetetrahydrofolate:NADP+ oxidoreductase | NADP + 5-10-Methylenetetrahydrofolate <-> 5-10-Methenyltetrahydrofolate + NADPH | cytosol | 1.5.1.5 | MCX7922970.1 | -
5,10-Methenyltetrahydrofolate 5-hydrolase(decyclizing) | H2O + 5-10-Methenyltetrahydrofolate <-> H+ + 10-Formyltetrahydrofolate | cytosol | 3.5.4.9 | MCX7922970.1 | -
rxn03005 | N-Formyl-GAR + 2 H+ + Tetrahydrofolate <-> GAR + H2O + 5-10-Methenyltetrahydrofolate | cytosol | 2.1.2.2 | MCX7922205.1 | -
S-Aminomethyldihydrolipoylprotein:(6S)-tetrahydrofolate aminomethyltransferase (ammonia-forming) | H2O + 5-10-Methenyltetrahydrofolate <-> H+ + 5-Formyltetrahydrofolate | cytosol | 2.1.2.10 | MCX7922921.1 | -
5-Formyltetrahydrofolate cyclo-ligase (ADP-forming) | 5-Formyltetrahydrofolate + ATP -> ADP + Phosphate + 5-10-Methenyltetrahydrofolate | cytosol | 6.3.3.2 | MCX7923376.1 | -
Formate:tetrahydrofolate ligase (ADP-forming) | ATP + Formate + Tetrahydrofolate -> ADP + Phosphate + 10-Formyltetrahydrofolate | cytosol | 6.3.4.3 | MCX7922757.1 | -
5,6,7,8-Tetrahydrofolate:NADP+ oxidoreductase | NADP + Tetrahydrofolate <-> NADPH + H+ + Dihydrofolate | cytosol | 1.5.1.3 | MCX7922505.1 | -
Dihydrofolate:NADP+ oxidoreductase | Dihydrofolate + NADP <-> Folate + NADPH + H+ | cytosol | 1.5.1.3 | MCX7922505.1 | -

Subsystem: One carbon pool by folate